One subsystem of 1680.0 (lanl/friendlyNets), a genome-scale metabolic model of Bifidobacterium adolescentis: 3 reactions and 3 genes.
The model file names no subsystems; reactions are grouped by the subsystem or pathway that their identifiers have in BiGG, VMH, KEGG or MetaCyc, so a group may be only a fragment of its pathway.

reaction | equation | compartment | EC | gene rule | PMID
dTDPglucose 4,6-hydro-lyase | dTDPglucose -> dTDP-4-oxo-6-deoxy-D-glucose + H2O | cytosol | 4.2.1.46 | UQT37259.1 | -
1D-myo-inositol-3-phosphate lyase (isomerizing) | D-glucose-6-phosphate <-> Inositol 3-phosphate | cytosol | 5.5.1.4 | UQT37544.1 | -
1D-myo-Inositol 3-phosphate phosphohydrolase | Inositol 3-phosphate + H2O -> Phosphate + L-Inositol | cytosol | 3.1.3.25 | UQT37913.1 | -

Genes: UQT37259.1, UQT37913.1, UQT37544.1

Subsystem: Streptomycin biosynthesis